61647.65 (emmamglass/ProbioticsAndWomensHealth): Tryptophan metabolism
Organism: Pluralibacter gergoviae
9 reactions and 14 genes.
The model file names no subsystems; reactions are grouped by the subsystem or pathway that their identifiers have in BiGG, VMH, KEGG or MetaCyc, so a group may be only a fragment of its pathway.
Gene identifiers with a prefix, such as pge:LG71_18360, appear to be sequence matches in KEGG and can belong to other species.

1. Hydorogen-peroxide:hydrogen-peroxide oxidoreductase, EC 1.11.1.21, 1.11.1.6
   2 3-Hydroxyanthranilate + 4 O2 -> 2 O2- + Cinnavalininate + 2 H2O2 + 2 H+  (cytosol)
   Genes: pge:LG71_18360 or pge:LG71_04710

2. Indole Acetamide Hydrolase, EC 3.5.1.4
   Indole-3-acetamide + H2O -> Indoleacetate + NH3  (cytosol)
   Genes: fri:FraEuI1c_4979 or cad:Curi_c17470 or lagg:B0E33_10030 or vei:Veis_0353

3. Indole-3-acetaldehyde:NAD+ oxidoreductase, EC 1.2.1.3
   H2O + NAD + Indoleacetaldehyde <-> NADH + 2 H+ + Indoleacetate  (cytosol)
   Genes: pge:LG71_16175

4. Indolepyruvate Decarboxylase, EC 4.1.1.43, 4.1.1.74
   Indolepyruvate + H+ <-> Indoleacetaldehyde + CO2  (cytosol)
   Genes: pge:LG71_11480

5. 2-Oxoadipate Dehydrogenase Complex, EC 1.2.4.2, 1.8.1.4, 2.3.1.61
   NAD + CoA + 2-Oxoadipate <-> NADH + CO2 + Glutaryl-CoA  (cytosol)
   Genes: pge:LG71_21265

6. 2-Amino-3-carboxymuconate semialdehyde carboxy-lyase, EC 4.1.1.45
   2-Amino-3-carboxymuconate semialdehyde + H+ -> CO2 + 2-Aminomuconate semialdehyde  (cytosol)
   Genes: gba:J421_1476

7. 2-Aminomuconate semialdehyde:NAD+ 6-oxidoreductase, EC 1.2.1.32
   2-Aminomuconate semialdehyde + H2O + NAD <-> NADH + 2 H+ + o-Aminomuconate  (cytosol)
   Genes: pge:LG71_12245

8. 2-Aminomuconate Aminohydrolase, EC 3.5.99.5
   o-Aminomuconate + H2O -> 4-Oxalocrotonate + NH3  (cytosol)
   Genes: sufl:FIL70_14010 or ctes:O987_26795 or drg:H9K76_22890

9. 5-Hydroxyindoleacetaldehyde:NAD+ oxidoreductase, EC 1.2.1.3
   5-Hydroxyindoleacetaldehyde + H2O + NAD <-> 5-Hydroxyindoleacetate + NADH + 2 H+  (cytosol)
   Genes: pge:LG71_16175

Genes: pge:LG71_18360, pge:LG71_04710, sufl:FIL70_14010, ctes:O987_26795, drg:H9K76_22890, fri:FraEuI1c_4979, cad:Curi_c17470, lagg:B0E33_10030, vei:Veis_0353, pge:LG71_12245, pge:LG71_11480, pge:LG71_21265, gba:J421_1476, pge:LG71_16175